One subsystem of 727.972 (emmamglass/Bacterial_Pathogens_GENRE_Database), a genome-scale metabolic model of Haemophilus influenzae: 20 reactions and 18 genes.
The model file names no subsystems; reactions are grouped by the subsystem or pathway that their identifiers have in BiGG, VMH, KEGG or MetaCyc, so a group may be only a fragment of its pathway.
The model names genes by KEGG entries, such as hif:HIBPF_10750. These are probably homologs, not this organism's own genes.

1. 7-carboxy-7-carbaguanine:ammonia ligase (ADP-forming), EC 6.3.4.20
   2-amino-4-oxo-4,7-dihydro-3H-pyrrolo[2,3-d]pyrimidine-5-carboxylate + ATP + NH3 → 7-Cyano-7-deazaguanine + H2O + ADP + Phosphate + H+  (cytosol)
   Genes: hif:HIBPF_10750

2. 7-Aminomethyl-7-Carbaguanine:Nadp+ Oxidoreductase, EC 1.7.1.13
   2 NADP + Base Q ⇌ 7-Cyano-7-deazaguanine + 2 NADPH + 3 H+  (cytosol)
   Genes: hip:CGSHiEE_04200

3. Aminodeoxychorismate Synthase, EC 2.6.1.85
   Chorismate + L-Glutamine ⇌ ADC + L-Glutamate  (cytosol)
   Genes: hiz:R2866_1230 or rha:RHA1_ro06665 or hih:NF38_08290

4. Folylpolyglutamate synthase, EC 6.3.2.17
   ATP + L-Glutamate + Tetrahydrofolate ⇌ THF-L-glutamate + ADP + Phosphate + H+  (cytosol)
   Genes: hif:HIBPF_06450

5. Tetrahydrofolyl-[Glu](n):L-glutamate gamma-ligase (ADP-forming), EC 6.3.2.17
   ATP + L-Glutamate ⇌ ADP + Phosphate + THF-L-glutamate  (cytosol)
   Genes: hif:HIBPF_06450

6. 7,8-dihydrofolate synthetase, EC 6.3.2.12, 6.3.2.17
   Dihydropteroate + ATP + L-Glutamate → ADP + Phosphate + H+ + Dihydrofolate  (cytosol)
   Genes: hif:HIBPF_06450

7. Aminodeoxychorismate Lyase, EC 4.1.3.38
   ADC → Pyruvate + H+ + ABEE  (cytosol)
   Genes: hip:CGSHiEE_06195

8. (2-amino-4-hydroxy-7,8-dihydropteridin-6-yl)methyl-diphosphate:4-aminobenzoate 2-amino-4-hydroxydihydropteridine-6-methenyltransferase, EC 2.5.1.15
   ABEE + 2-Amino-4-hydroxy-6-hydroxymethyl-7-8-dihydropteridinediphosphate → PPi + Dihydropteroate  (cytosol)
   Genes: hiw:NTHI477_00174 or hip:CGSHiEE_04925 or hin:HI1336

9. 2-Amino-4-hydroxy-6-hydroxymethyl-7,8-dihydropteridine:4-, EC 2.5.1.15
   6-hydroxymethyl dihydropterin + ABEE ⇌ H2O + Dihydropteroate  (cytosol)
   Genes: hiw:NTHI477_00174 or hip:CGSHiEE_04925 or hin:HI1336

10. Molybdenum Cofactor Biosynthesis Protein 1, EC 4.1.99.18
   H2O + GTP → 8-amino-2,12,12-trihydroxy-4,4a,5a,6,9,10,11,11a,12,12a-decahydro-[1,3,2]dioxaphosphinino[4',5':5,6]pyrano[3,2-g]pteridine 2-oxide + PPi + H+  (cytosol)
   Genes: hiz:R2866_0780

11. Gtp 8,9-Hydrolase, EC 3.5.4.16
   H2O + GTP → Formamidopyrimidine nucleoside triphosphate + H+  (cytosol)
   Genes: ruk:A4V00_00365 or hin:HI1447

12. Formamidopyrimidine Nucleoside Triphosphate Amidohydrolase, EC 3.5.4.16
   H2O + Formamidopyrimidine nucleoside triphosphate ⇌ 2,5-Diaminopyrimidine nucleoside triphosphate + Formate + H+  (cytosol)
   Genes: ruk:A4V00_00365 or hin:HI1447

13. 2,5-Diaminopyrimidine Nucleoside Triphosphate Mutase, EC 3.5.4.16
   2,5-Diaminopyrimidine nucleoside triphosphate ⇌ 2,5-Diamino-6-(5'-triphosphoryl-3',4'-trihydroxy-2'-oxopentyl)- amino-4-oxopyrimidine  (cytosol)
   Genes: ruk:A4V00_00365 or hin:HI1447

14. 2-Amino-4-Hydroxy-6-(Erythro-1,2,3-Trihydroxypropyl) Dihydropteridine Triphosphate Hydrolase, EC 3.5.4.16
   2,5-Diamino-6-(5'-triphosphoryl-3',4'-trihydroxy-2'-oxopentyl)- amino-4-oxopyrimidine → H2O + 7,8-Dihydroneopterin 3'-triphosphate  (cytosol)
   Genes: ruk:A4V00_00365 or hin:HI1447

15. Dihydroneopterin triphosphate pyrophosphatase, EC 3.6.1.-, 3.6.1.67
   7,8-Dihydroneopterin 3'-triphosphate + H2O → Dihydroneopterin phosphate + PPi + H+  (cytosol)
   Genes: hiu:HIB_04340

16. 2-Amino-4-Hydroxy-6-(Erythro-1,2,3-Trihydroxypropyl) Dihydropteridine Triphosphate Phosphohydrolase (Alkaline Optimum), EC 3.1.3.1
   3 H2O + 7,8-Dihydroneopterin 3'-triphosphate → Dihydroneopterin + 3 Phosphate + 2 H+  (cytosol)
   Genes: llm:llmg_1854

17. Dihydroneopterin Aldolase, EC 4.1.2.25
   Dihydroneopterin ⇌ Glycolaldehyde + 6-hydroxymethyl dihydropterin  (cytosol)
   Genes: hin:HI0265

18. 2-amino-4-hydroxy-6-hydroxymethyldihydropteridine diphosphokinase, EC 2.7.6.3
   ATP + 6-hydroxymethyl dihydropterin ⇌ AMP + 2 H+ + 2-Amino-4-hydroxy-6-hydroxymethyl-7-8-dihydropteridinediphosphate  (cytosol)
   Genes: hin:HI0064

19. 2-Amino-4-Hydroxy-6-(Erythro-1,2,3-Trihydroxypropyl) Dihydropteridine Triphosphate Lyase, EC 4.2.3.12
   7,8-Dihydroneopterin 3'-triphosphate ⇌ Triphosphate + 6-Pyruvoyltetrahydropterin  (cytosol)
   Genes: hip:CGSHiEE_06090

20. 7,8-Dihydroneopterin 3'-Triphosphate Acetaldehyde-Lyase (6-Carboxy-5,6,7,8-Tetrahydropterin And Triphosphate-Forming), EC 4.1.2.50
   H2O + 7,8-Dihydroneopterin 3'-triphosphate ⇌ 2-amino-4-oxo-3,4,5,6,7,8-hexahydropteridine-6-carboxylate + H+ + Acetaldehyde + Triphosphate  (cytosol)
   Genes: hip:CGSHiEE_06090

Subsystem: Folate biosynthesis